Glycerophospholipid metabolism in Saccharomyces cerevisiae S288C (part 1 of 4)
Subsystem of The Consensus Genome-Scale Metabolic Model of Yeast (vttresearch/Comp2GPR), a genome-scale metabolic model of Saccharomyces cerevisiae S288C. It holds 472 reactions and 32 genes.

reaction | equation | compartment | EC | gene rule | PMID
ethanolamine kinase | ATP + ethanolamine -> ADP + H+ + O-phosphoethanolamine | cytoplasm | 2.7.1.32, 2.7.1.82 | EKI1 [YDR147W] or CKI1 [YLR133W] | 9506987
phosphoethanolamine cytidyltransferase | CTP + H+ + O-phosphoethanolamine -> CDP-ethanolamine + diphosphate | cytoplasm | 2.7.7.14 | ECT1 [YGR007W] | -
glycerol-3-phosphate dehydrogenase (NAD) | dihydroxyacetone phosphate + H+ + NADH -> glycerol 3-phosphate + NAD | cytoplasm | 1.1.1.8 | GPD1 [YDL022W] or GPD2 [YOL059W] | 8196651
glycerophosphodiester phosphodiesterase (glycerophosphocholine) | H2O + sn-glycero-3-phosphocholine -> choline + glycerol 3-phosphate + H+ | cytoplasm | 3.1.4.46 | GDE1 [YPL110C] | 16141200
choline kinase | ATP + choline -> ADP + choline phosphate + H+ | cytoplasm | 2.7.1.32 | CKI1 [YLR133W] | 10329685
choline phosphate cytididyltransferase | choline phosphate + CTP + H+ -> CDP-choline + diphosphate | cytoplasm | 2.7.7.15 | PCT1 [YGR202C] | -
acyl dhap reductase (16:0), ER membrane | H+ + NADPH + acylglycerone phosphate (16:0) -> NADP(+) + 1-acyl-sn-glycerol 3-phosphate (16:0) | endoplasmic reticulum membrane | 1.1.1.101 | AYR1 [YIL124W] | 22345606
acyl dhap reductase (16:1), ER membrane | H+ + NADPH + acylglycerone phosphate (16:1) -> NADP(+) + 1-acyl-sn-glycerol 3-phosphate (16:1) | endoplasmic reticulum membrane | 1.1.1.101 | AYR1 [YIL124W] | 22345606
acyl dhap reductase (18:0), ER membrane | H+ + NADPH + acylglycerone phosphate (18:0) -> NADP(+) + 1-acyl-sn-glycerol 3-phosphate (18:0) | endoplasmic reticulum membrane | 1.1.1.101 | AYR1 [YIL124W] | 22345606
acyl dhap reductase (18:1), ER membrane | H+ + NADPH + acylglycerone phosphate (18:1) -> NADP(+) + 1-acyl-sn-glycerol 3-phosphate (18:1) | endoplasmic reticulum membrane | 1.1.1.101 | AYR1 [YIL124W] | 22345606
acyl dhap reductase (16:0), lipid particle | H+ + acylglycerone phosphate (16:0) + NADPH -> 1-acyl-sn-glycerol 3-phosphate (16:0) + NADP(+) | lipid particle | 1.1.1.101 | AYR1 [YIL124W] | 22345606
acyl dhap reductase (16:1), lipid particle | H+ + acylglycerone phosphate (16:1) + NADPH -> 1-acyl-sn-glycerol 3-phosphate (16:1) + NADP(+) | lipid particle | 1.1.1.101 | AYR1 [YIL124W] | 22345606
acyl dhap reductase (18:0), lipid particle | H+ + acylglycerone phosphate (18:0) + NADPH -> 1-acyl-sn-glycerol 3-phosphate (18:0) + NADP(+) | lipid particle | 1.1.1.101 | AYR1 [YIL124W] | 22345606
acyl dhap reductase (18:1), lipid particle | H+ + acylglycerone phosphate (18:1) + NADPH -> 1-acyl-sn-glycerol 3-phosphate (18:1) + NADP(+) | lipid particle | 1.1.1.101 | AYR1 [YIL124W] | 22345606
CDP-diacylglycerol synthase (1-16:0, 2-16:1), mitochondrial membrane | phosphatidate (1-16:0, 2-16:1) + CTP + H+ <-> diphosphate + CDP-diacylglycerol (1-16:0, 2-16:1) | mitochondrial membrane | 2.7.7.41 | CDS1 [YBR029C] | 22345606
phosphatidylglycerolphosphate synthase (1-16:0, 2-16:1), mitochondrial membrane | CDP-diacylglycerol (1-16:0, 2-16:1) + glycerol 3-phosphate -> CMP + 3-(3-sn-phosphatidyl)-sn-glycerol 1-phosphate (1-16:0, 2-16:1) | mitochondrial membrane | 2.7.8.5 | PGS1 [YCL004W] | 22345606
PGP phosphatase (1-16:0, 2-16:1), mitochondrial membrane | 3-(3-sn-phosphatidyl)-sn-glycerol 1-phosphate (1-16:0, 2-16:1) + H2O -> 2 H+ + phosphatidylglycerol (1-16:0, 2-16:1) + phosphate | mitochondrial membrane | 3.1.3.27 | GEP4 [YHR100C] | 22345606
CL synthase (1-16:0, 2-16:1, 3-16:0, 4-16:1), mitochondrial membrane | CDP-diacylglycerol (1-16:0, 2-16:1) + phosphatidylglycerol (1-16:0, 2-16:1) -> 2 H+ + CMP + cardiolipin (1-16:0, 2-16:1, 3-16:0, 4-16:1) | mitochondrial membrane | 2.7.8.41 | CRD1 [YDL142C] | 22345606
CL (1-16:0, 2-16:1, 3-16:0, 4-16:1) phospholipase (1-position), mitochondrial membrane | H2O + cardiolipin (1-16:0, 2-16:1, 3-16:0, 4-16:1) -> H+ + monolysocardiolipin (2-16:1, 3-16:0, 4-16:1) + palmitate | mitochondrial membrane | 3.5.1.- | CLD1 [YGR110W] | 22345606
MLCL (2-16:1, 3-16:0, 4-16:1):PC (1-16:0, 2-16:1) acyltransferase, mitochondrial membrane | monolysocardiolipin (2-16:1, 3-16:0, 4-16:1) + phosphatidylcholine (1-16:0, 2-16:1) <-> cardiolipin (1-16:1, 2-16:1, 3-16:0, 4-16:1) + 1-acylglycerophosphocholine (16:0) | mitochondrial membrane | 2.3.1.23 | TAZ1 [YPR140W] | 22345606
CL (1-16:1, 2-16:1, 3-16:0, 4-16:1) phospholipase (3-position), mitochondrial membrane | H2O + cardiolipin (1-16:1, 2-16:1, 3-16:0, 4-16:1) -> H+ + palmitate + monolysocardiolipin (1-16:1, 2-16:1, 4-16:1) | mitochondrial membrane | 3.5.1.- | CLD1 [YGR110W] | 22345606
MLCL (1-16:1, 2-16:1, 4-16:1):PC (1-16:0, 2-16:1) acyltransferase, mitochondrial membrane | monolysocardiolipin (1-16:1, 2-16:1, 4-16:1) + phosphatidylcholine (1-16:0, 2-16:1) <-> cardiolipin (1-16:1, 2-16:1, 3-16:1, 4-16:1) + 1-acylglycerophosphocholine (16:0) | mitochondrial membrane | 2.3.1.23 | TAZ1 [YPR140W] | 22345606
MLCL (2-16:1, 3-16:1, 4-16:1):PC (1-16:0, 2-16:1) acyltransferase, mitochondrial membrane | monolysocardiolipin (2-16:1, 3-16:1, 4-16:1) + phosphatidylcholine (1-16:0, 2-16:1) <-> cardiolipin (1-16:1, 2-16:1, 3-16:1, 4-16:1) + 1-acylglycerophosphocholine (16:0) | mitochondrial membrane | 2.3.1.23 | TAZ1 [YPR140W] | 22345606
MLCL (2-16:1, 3-16:1, 4-16:1):PC (1-16:1, 2-16:1) acyltransferase, mitochondrial membrane | monolysocardiolipin (2-16:1, 3-16:1, 4-16:1) + phosphatidylcholine (1-16:1, 2-16:1) <-> cardiolipin (1-16:1, 2-16:1, 3-16:1, 4-16:1) + 1-acylglycerophosphocholine (16:1) | mitochondrial membrane | 2.3.1.23 | TAZ1 [YPR140W] | 22345606
MLCL (2-16:1, 3-16:1, 4-16:1):PC (1-18:0, 2-16:1) acyltransferase, mitochondrial membrane | monolysocardiolipin (2-16:1, 3-16:1, 4-16:1) + phosphatidylcholine (1-18:0, 2-16:1) <-> cardiolipin (1-16:1, 2-16:1, 3-16:1, 4-16:1) + 1-acylglycerophosphocholine (18:0) | mitochondrial membrane | 2.3.1.23 | TAZ1 [YPR140W] | 22345606
MLCL (2-16:1, 3-16:1, 4-16:1):PC (1-18:1, 2-16:1) acyltransferase, mitochondrial membrane | monolysocardiolipin (2-16:1, 3-16:1, 4-16:1) + phosphatidylcholine (1-18:1, 2-16:1) <-> cardiolipin (1-16:1, 2-16:1, 3-16:1, 4-16:1) + 1-acylglycerophosphocholine (18:1) | mitochondrial membrane | 2.3.1.23 | TAZ1 [YPR140W] | 22345606
MLCL (1-16:1, 2-16:1, 4-16:1):PC (1-16:1, 2-16:1) acyltransferase, mitochondrial membrane | monolysocardiolipin (1-16:1, 2-16:1, 4-16:1) + phosphatidylcholine (1-16:1, 2-16:1) <-> cardiolipin (1-16:1, 2-16:1, 3-16:1, 4-16:1) + 1-acylglycerophosphocholine (16:1) | mitochondrial membrane | 2.3.1.23 | TAZ1 [YPR140W] | 22345606
MLCL (1-16:1, 2-16:1, 4-16:1):PC (1-18:0, 2-16:1) acyltransferase, mitochondrial membrane | monolysocardiolipin (1-16:1, 2-16:1, 4-16:1) + phosphatidylcholine (1-18:0, 2-16:1) <-> cardiolipin (1-16:1, 2-16:1, 3-16:1, 4-16:1) + 1-acylglycerophosphocholine (18:0) | mitochondrial membrane | 2.3.1.23 | TAZ1 [YPR140W] | 22345606
MLCL (1-16:1, 2-16:1, 4-16:1):PC (1-18:1, 2-16:1) acyltransferase, mitochondrial membrane | monolysocardiolipin (1-16:1, 2-16:1, 4-16:1) + phosphatidylcholine (1-18:1, 2-16:1) <-> cardiolipin (1-16:1, 2-16:1, 3-16:1, 4-16:1) + 1-acylglycerophosphocholine (18:1) | mitochondrial membrane | 2.3.1.23 | TAZ1 [YPR140W] | 22345606
MLCL (2-16:1, 3-16:0, 4-16:1):PC (1-18:1, 2-16:1) acyltransferase, mitochondrial membrane | monolysocardiolipin (2-16:1, 3-16:0, 4-16:1) + phosphatidylcholine (1-18:1, 2-16:1) <-> cardiolipin (1-16:1, 2-16:1, 3-16:0, 4-16:1) + 1-acylglycerophosphocholine (18:1) | mitochondrial membrane | 2.3.1.23 | TAZ1 [YPR140W] | 22345606
MLCL (2-16:1, 3-16:0, 4-16:1):PC (1-16:1, 2-16:1) acyltransferase, mitochondrial membrane | monolysocardiolipin (2-16:1, 3-16:0, 4-16:1) + phosphatidylcholine (1-16:1, 2-16:1) <-> cardiolipin (1-16:1, 2-16:1, 3-16:0, 4-16:1) + 1-acylglycerophosphocholine (16:1) | mitochondrial membrane | 2.3.1.23 | TAZ1 [YPR140W] | 22345606
MLCL (2-16:1, 3-16:0, 4-16:1):PC (1-18:0, 2-16:1) acyltransferase, mitochondrial membrane | monolysocardiolipin (2-16:1, 3-16:0, 4-16:1) + phosphatidylcholine (1-18:0, 2-16:1) <-> cardiolipin (1-16:1, 2-16:1, 3-16:0, 4-16:1) + 1-acylglycerophosphocholine (18:0) | mitochondrial membrane | 2.3.1.23 | TAZ1 [YPR140W] | 22345606
MLCL (2-16:1, 3-16:0, 4-16:1):PC (1-18:0, 2-18:1) acyltransferase, mitochondrial membrane | monolysocardiolipin (2-16:1, 3-16:0, 4-16:1) + phosphatidylcholine (1-18:0, 2-18:1) <-> cardiolipin (1-18:1, 2-16:1, 3-16:0, 4-16:1) + 1-acylglycerophosphocholine (18:0) | mitochondrial membrane | 2.3.1.23 | TAZ1 [YPR140W] | 22345606
CL (1-18:1, 2-16:1, 3-16:0, 4-16:1) phospholipase (3-position), mitochondrial membrane | H2O + cardiolipin (1-18:1, 2-16:1, 3-16:0, 4-16:1) -> H+ + palmitate + monolysocardiolipin (1-18:1, 2-16:1, 4-16:1) | mitochondrial membrane | 3.5.1.- | CLD1 [YGR110W] | 22345606
MLCL (1-18:1, 2-16:1, 4-16:1):PC (1-16:0, 2-16:1) acyltransferase, mitochondrial membrane | monolysocardiolipin (1-18:1, 2-16:1, 4-16:1) + phosphatidylcholine (1-16:0, 2-16:1) <-> cardiolipin (1-18:1, 2-16:1, 3-16:1, 4-16:1) + 1-acylglycerophosphocholine (16:0) | mitochondrial membrane | 2.3.1.23 | TAZ1 [YPR140W] | 22345606
MLCL (2-16:1, 3-16:1, 4-16:1):PC (1-16:0, 2-18:1) acyltransferase, mitochondrial membrane | monolysocardiolipin (2-16:1, 3-16:1, 4-16:1) + phosphatidylcholine (1-16:0, 2-18:1) <-> cardiolipin (1-18:1, 2-16:1, 3-16:1, 4-16:1) + 1-acylglycerophosphocholine (16:0) | mitochondrial membrane | 2.3.1.23 | TAZ1 [YPR140W] | 22345606
MLCL (2-16:1, 3-16:1, 4-16:1):PC (1-16:1, 2-18:1) acyltransferase, mitochondrial membrane | monolysocardiolipin (2-16:1, 3-16:1, 4-16:1) + phosphatidylcholine (1-16:1, 2-18:1) <-> cardiolipin (1-18:1, 2-16:1, 3-16:1, 4-16:1) + 1-acylglycerophosphocholine (16:1) | mitochondrial membrane | 2.3.1.23 | TAZ1 [YPR140W] | 22345606
MLCL (2-16:1, 3-16:1, 4-16:1):PC (1-18:0, 2-18:1) acyltransferase, mitochondrial membrane | monolysocardiolipin (2-16:1, 3-16:1, 4-16:1) + phosphatidylcholine (1-18:0, 2-18:1) <-> cardiolipin (1-18:1, 2-16:1, 3-16:1, 4-16:1) + 1-acylglycerophosphocholine (18:0) | mitochondrial membrane | 2.3.1.23 | TAZ1 [YPR140W] | 22345606
MLCL (2-16:1, 3-16:1, 4-16:1):PC (1-18:1, 2-18:1) acyltransferase, mitochondrial membrane | monolysocardiolipin (2-16:1, 3-16:1, 4-16:1) + phosphatidylcholine (1-18:1, 2-18:1) <-> cardiolipin (1-18:1, 2-16:1, 3-16:1, 4-16:1) + 1-acylglycerophosphocholine (18:1) | mitochondrial membrane | 2.3.1.23 | TAZ1 [YPR140W] | 22345606
MLCL (1-18:1, 2-16:1, 4-16:1):PC (1-16:1, 2-16:1) acyltransferase, mitochondrial membrane | monolysocardiolipin (1-18:1, 2-16:1, 4-16:1) + phosphatidylcholine (1-16:1, 2-16:1) <-> cardiolipin (1-18:1, 2-16:1, 3-16:1, 4-16:1) + 1-acylglycerophosphocholine (16:1) | mitochondrial membrane | 2.3.1.23 | TAZ1 [YPR140W] | 22345606
MLCL (1-18:1, 2-16:1, 4-16:1):PC (1-18:0, 2-16:1) acyltransferase, mitochondrial membrane | monolysocardiolipin (1-18:1, 2-16:1, 4-16:1) + phosphatidylcholine (1-18:0, 2-16:1) <-> cardiolipin (1-18:1, 2-16:1, 3-16:1, 4-16:1) + 1-acylglycerophosphocholine (18:0) | mitochondrial membrane | 2.3.1.23 | TAZ1 [YPR140W] | 22345606
MLCL (1-18:1, 2-16:1, 4-16:1):PC (1-18:1, 2-16:1) acyltransferase, mitochondrial membrane | monolysocardiolipin (1-18:1, 2-16:1, 4-16:1) + phosphatidylcholine (1-18:1, 2-16:1) <-> cardiolipin (1-18:1, 2-16:1, 3-16:1, 4-16:1) + 1-acylglycerophosphocholine (18:1) | mitochondrial membrane | 2.3.1.23 | TAZ1 [YPR140W] | 22345606
MLCL (2-16:1, 3-16:0, 4-16:1):PC (1-18:1, 2-18:1) acyltransferase, mitochondrial membrane | monolysocardiolipin (2-16:1, 3-16:0, 4-16:1) + phosphatidylcholine (1-18:1, 2-18:1) <-> cardiolipin (1-18:1, 2-16:1, 3-16:0, 4-16:1) + 1-acylglycerophosphocholine (18:1) | mitochondrial membrane | 2.3.1.23 | TAZ1 [YPR140W] | 22345606
MLCL (2-16:1, 3-16:0, 4-16:1):PC (1-16:0, 2-18:1) acyltransferase, mitochondrial membrane | monolysocardiolipin (2-16:1, 3-16:0, 4-16:1) + phosphatidylcholine (1-16:0, 2-18:1) <-> cardiolipin (1-18:1, 2-16:1, 3-16:0, 4-16:1) + 1-acylglycerophosphocholine (16:0) | mitochondrial membrane | 2.3.1.23 | TAZ1 [YPR140W] | 22345606
MLCL (2-16:1, 3-16:0, 4-16:1):PC (1-16:1, 2-18:1) acyltransferase, mitochondrial membrane | monolysocardiolipin (2-16:1, 3-16:0, 4-16:1) + phosphatidylcholine (1-16:1, 2-18:1) <-> cardiolipin (1-18:1, 2-16:1, 3-16:0, 4-16:1) + 1-acylglycerophosphocholine (16:1) | mitochondrial membrane | 2.3.1.23 | TAZ1 [YPR140W] | 22345606
MLCL (2-16:1, 3-18:0, 4-16:1):PC (1-16:1, 2-16:1) acyltransferase, mitochondrial membrane | monolysocardiolipin (2-16:1, 3-18:0, 4-16:1) + phosphatidylcholine (1-16:1, 2-16:1) <-> cardiolipin (1-16:1, 2-16:1, 3-18:0, 4-16:1) + 1-acylglycerophosphocholine (16:1) | mitochondrial membrane | 2.3.1.23 | TAZ1 [YPR140W] | 22345606
CL (1-16:1, 2-16:1, 3-18:0, 4-16:1) phospholipase (3-position), mitochondrial membrane | H2O + cardiolipin (1-16:1, 2-16:1, 3-18:0, 4-16:1) -> H+ + stearate + monolysocardiolipin (1-16:1, 2-16:1, 4-16:1) | mitochondrial membrane | 3.5.1.- | CLD1 [YGR110W] | 22345606
MLCL (1-16:1, 2-16:1, 4-16:1):PC (1-16:0, 2-18:1) acyltransferase, mitochondrial membrane | monolysocardiolipin (1-16:1, 2-16:1, 4-16:1) + phosphatidylcholine (1-16:0, 2-18:1) <-> cardiolipin (1-16:1, 2-16:1, 3-18:1, 4-16:1) + 1-acylglycerophosphocholine (16:0) | mitochondrial membrane | 2.3.1.23 | TAZ1 [YPR140W] | 22345606
MLCL (2-16:1, 3-18:1, 4-16:1):PC (1-16:0, 2-16:1) acyltransferase, mitochondrial membrane | monolysocardiolipin (2-16:1, 3-18:1, 4-16:1) + phosphatidylcholine (1-16:0, 2-16:1) <-> cardiolipin (1-16:1, 2-16:1, 3-18:1, 4-16:1) + 1-acylglycerophosphocholine (16:0) | mitochondrial membrane | 2.3.1.23 | TAZ1 [YPR140W] | 22345606
MLCL (2-16:1, 3-18:1, 4-16:1):PC (1-16:1, 2-16:1) acyltransferase, mitochondrial membrane | monolysocardiolipin (2-16:1, 3-18:1, 4-16:1) + phosphatidylcholine (1-16:1, 2-16:1) <-> cardiolipin (1-16:1, 2-16:1, 3-18:1, 4-16:1) + 1-acylglycerophosphocholine (16:1) | mitochondrial membrane | 2.3.1.23 | TAZ1 [YPR140W] | 22345606
MLCL (2-16:1, 3-18:1, 4-16:1):PC (1-18:0, 2-16:1) acyltransferase, mitochondrial membrane | monolysocardiolipin (2-16:1, 3-18:1, 4-16:1) + phosphatidylcholine (1-18:0, 2-16:1) <-> cardiolipin (1-16:1, 2-16:1, 3-18:1, 4-16:1) + 1-acylglycerophosphocholine (18:0) | mitochondrial membrane | 2.3.1.23 | TAZ1 [YPR140W] | 22345606
MLCL (2-16:1, 3-18:1, 4-16:1):PC (1-18:1, 2-16:1) acyltransferase, mitochondrial membrane | monolysocardiolipin (2-16:1, 3-18:1, 4-16:1) + phosphatidylcholine (1-18:1, 2-16:1) <-> cardiolipin (1-16:1, 2-16:1, 3-18:1, 4-16:1) + 1-acylglycerophosphocholine (18:1) | mitochondrial membrane | 2.3.1.23 | TAZ1 [YPR140W] | 22345606
MLCL (1-16:1, 2-16:1, 4-16:1):PC (1-16:1, 2-18:1) acyltransferase, mitochondrial membrane | monolysocardiolipin (1-16:1, 2-16:1, 4-16:1) + phosphatidylcholine (1-16:1, 2-18:1) <-> cardiolipin (1-16:1, 2-16:1, 3-18:1, 4-16:1) + 1-acylglycerophosphocholine (16:1) | mitochondrial membrane | 2.3.1.23 | TAZ1 [YPR140W] | 22345606
MLCL (1-16:1, 2-16:1, 4-16:1):PC (1-18:0, 2-18:1) acyltransferase, mitochondrial membrane | monolysocardiolipin (1-16:1, 2-16:1, 4-16:1) + phosphatidylcholine (1-18:0, 2-18:1) <-> cardiolipin (1-16:1, 2-16:1, 3-18:1, 4-16:1) + 1-acylglycerophosphocholine (18:0) | mitochondrial membrane | 2.3.1.23 | TAZ1 [YPR140W] | 22345606
MLCL (1-16:1, 2-16:1, 4-16:1):PC (1-18:1, 2-18:1) acyltransferase, mitochondrial membrane | monolysocardiolipin (1-16:1, 2-16:1, 4-16:1) + phosphatidylcholine (1-18:1, 2-18:1) <-> cardiolipin (1-16:1, 2-16:1, 3-18:1, 4-16:1) + 1-acylglycerophosphocholine (18:1) | mitochondrial membrane | 2.3.1.23 | TAZ1 [YPR140W] | 22345606
MLCL (2-16:1, 3-18:0, 4-16:1):PC (1-18:1, 2-16:1) acyltransferase, mitochondrial membrane | monolysocardiolipin (2-16:1, 3-18:0, 4-16:1) + phosphatidylcholine (1-18:1, 2-16:1) <-> cardiolipin (1-16:1, 2-16:1, 3-18:0, 4-16:1) + 1-acylglycerophosphocholine (18:1) | mitochondrial membrane | 2.3.1.23 | TAZ1 [YPR140W] | 22345606
MLCL (2-16:1, 3-18:0, 4-16:1):PC (1-16:0, 2-16:1) acyltransferase, mitochondrial membrane | monolysocardiolipin (2-16:1, 3-18:0, 4-16:1) + phosphatidylcholine (1-16:0, 2-16:1) <-> cardiolipin (1-16:1, 2-16:1, 3-18:0, 4-16:1) + 1-acylglycerophosphocholine (16:0) | mitochondrial membrane | 2.3.1.23 | TAZ1 [YPR140W] | 22345606
MLCL (2-16:1, 3-18:0, 4-16:1):PC (1-18:0, 2-16:1) acyltransferase, mitochondrial membrane | monolysocardiolipin (2-16:1, 3-18:0, 4-16:1) + phosphatidylcholine (1-18:0, 2-16:1) <-> cardiolipin (1-16:1, 2-16:1, 3-18:0, 4-16:1) + 1-acylglycerophosphocholine (18:0) | mitochondrial membrane | 2.3.1.23 | TAZ1 [YPR140W] | 22345606
MLCL (2-16:1, 3-18:0, 4-16:1):PC (1-18:0, 2-18:1) acyltransferase, mitochondrial membrane | monolysocardiolipin (2-16:1, 3-18:0, 4-16:1) + phosphatidylcholine (1-18:0, 2-18:1) <-> cardiolipin (1-18:1, 2-16:1, 3-18:0, 4-16:1) + 1-acylglycerophosphocholine (18:0) | mitochondrial membrane | 2.3.1.23 | TAZ1 [YPR140W] | 22345606
CL (1-18:1, 2-16:1, 3-18:0, 4-16:1) phospholipase (3-position), mitochondrial membrane | H2O + cardiolipin (1-18:1, 2-16:1, 3-18:0, 4-16:1) -> H+ + stearate + monolysocardiolipin (1-18:1, 2-16:1, 4-16:1) | mitochondrial membrane | 3.5.1.- | CLD1 [YGR110W] | 22345606
MLCL (1-18:1, 2-16:1, 4-16:1):PC (1-16:0, 2-18:1) acyltransferase, mitochondrial membrane | monolysocardiolipin (1-18:1, 2-16:1, 4-16:1) + phosphatidylcholine (1-16:0, 2-18:1) <-> cardiolipin (1-18:1, 2-16:1, 3-18:1, 4-16:1) + 1-acylglycerophosphocholine (16:0) | mitochondrial membrane | 2.3.1.23 | TAZ1 [YPR140W] | 22345606
MLCL (2-16:1, 3-18:1, 4-16:1):PC (1-16:0, 2-18:1) acyltransferase, mitochondrial membrane | monolysocardiolipin (2-16:1, 3-18:1, 4-16:1) + phosphatidylcholine (1-16:0, 2-18:1) <-> cardiolipin (1-18:1, 2-16:1, 3-18:1, 4-16:1) + 1-acylglycerophosphocholine (16:0) | mitochondrial membrane | 2.3.1.23 | TAZ1 [YPR140W] | 22345606
MLCL (2-16:1, 3-18:1, 4-16:1):PC (1-16:1, 2-18:1) acyltransferase, mitochondrial membrane | monolysocardiolipin (2-16:1, 3-18:1, 4-16:1) + phosphatidylcholine (1-16:1, 2-18:1) <-> cardiolipin (1-18:1, 2-16:1, 3-18:1, 4-16:1) + 1-acylglycerophosphocholine (16:1) | mitochondrial membrane | 2.3.1.23 | TAZ1 [YPR140W] | 22345606
MLCL (2-16:1, 3-18:1, 4-16:1):PC (1-18:0, 2-18:1) acyltransferase, mitochondrial membrane | monolysocardiolipin (2-16:1, 3-18:1, 4-16:1) + phosphatidylcholine (1-18:0, 2-18:1) <-> cardiolipin (1-18:1, 2-16:1, 3-18:1, 4-16:1) + 1-acylglycerophosphocholine (18:0) | mitochondrial membrane | 2.3.1.23 | TAZ1 [YPR140W] | 22345606
MLCL (2-16:1, 3-18:1, 4-16:1):PC (1-18:1, 2-18:1) acyltransferase, mitochondrial membrane | monolysocardiolipin (2-16:1, 3-18:1, 4-16:1) + phosphatidylcholine (1-18:1, 2-18:1) <-> cardiolipin (1-18:1, 2-16:1, 3-18:1, 4-16:1) + 1-acylglycerophosphocholine (18:1) | mitochondrial membrane | 2.3.1.23 | TAZ1 [YPR140W] | 22345606
MLCL (1-18:1, 2-16:1, 4-16:1):PC (1-16:1, 2-18:1) acyltransferase, mitochondrial membrane | monolysocardiolipin (1-18:1, 2-16:1, 4-16:1) + phosphatidylcholine (1-16:1, 2-18:1) <-> cardiolipin (1-18:1, 2-16:1, 3-18:1, 4-16:1) + 1-acylglycerophosphocholine (16:1) | mitochondrial membrane | 2.3.1.23 | TAZ1 [YPR140W] | 22345606
MLCL (1-18:1, 2-16:1, 4-16:1):PC (1-18:0, 2-18:1) acyltransferase, mitochondrial membrane | monolysocardiolipin (1-18:1, 2-16:1, 4-16:1) + phosphatidylcholine (1-18:0, 2-18:1) <-> cardiolipin (1-18:1, 2-16:1, 3-18:1, 4-16:1) + 1-acylglycerophosphocholine (18:0) | mitochondrial membrane | 2.3.1.23 | TAZ1 [YPR140W] | 22345606
MLCL (1-18:1, 2-16:1, 4-16:1):PC (1-18:1, 2-18:1) acyltransferase, mitochondrial membrane | monolysocardiolipin (1-18:1, 2-16:1, 4-16:1) + phosphatidylcholine (1-18:1, 2-18:1) <-> cardiolipin (1-18:1, 2-16:1, 3-18:1, 4-16:1) + 1-acylglycerophosphocholine (18:1) | mitochondrial membrane | 2.3.1.23 | TAZ1 [YPR140W] | 22345606
MLCL (2-16:1, 3-18:0, 4-16:1):PC (1-18:1, 2-18:1) acyltransferase, mitochondrial membrane | monolysocardiolipin (2-16:1, 3-18:0, 4-16:1) + phosphatidylcholine (1-18:1, 2-18:1) <-> cardiolipin (1-18:1, 2-16:1, 3-18:0, 4-16:1) + 1-acylglycerophosphocholine (18:1) | mitochondrial membrane | 2.3.1.23 | TAZ1 [YPR140W] | 22345606
MLCL (2-16:1, 3-18:0, 4-16:1):PC (1-16:0, 2-18:1) acyltransferase, mitochondrial membrane | monolysocardiolipin (2-16:1, 3-18:0, 4-16:1) + phosphatidylcholine (1-16:0, 2-18:1) <-> cardiolipin (1-18:1, 2-16:1, 3-18:0, 4-16:1) + 1-acylglycerophosphocholine (16:0) | mitochondrial membrane | 2.3.1.23 | TAZ1 [YPR140W] | 22345606
MLCL (2-16:1, 3-18:0, 4-16:1):PC (1-16:1, 2-18:1) acyltransferase, mitochondrial membrane | monolysocardiolipin (2-16:1, 3-18:0, 4-16:1) + phosphatidylcholine (1-16:1, 2-18:1) <-> cardiolipin (1-18:1, 2-16:1, 3-18:0, 4-16:1) + 1-acylglycerophosphocholine (16:1) | mitochondrial membrane | 2.3.1.23 | TAZ1 [YPR140W] | 22345606
MLCL (2-16:1, 3-16:0, 4-18:1):PC (1-16:1, 2-16:1) acyltransferase, mitochondrial membrane | monolysocardiolipin (2-16:1, 3-16:0, 4-18:1) + phosphatidylcholine (1-16:1, 2-16:1) <-> cardiolipin (1-16:1, 2-16:1, 3-16:0, 4-18:1) + 1-acylglycerophosphocholine (16:1) | mitochondrial membrane | 2.3.1.23 | TAZ1 [YPR140W] | 22345606
CL (1-16:1, 2-16:1, 3-16:0, 4-18:1) phospholipase (3-position), mitochondrial membrane | H2O + cardiolipin (1-16:1, 2-16:1, 3-16:0, 4-18:1) -> H+ + palmitate + monolysocardiolipin (1-16:1, 2-16:1, 4-18:1) | mitochondrial membrane | 3.5.1.- | CLD1 [YGR110W] | 22345606
MLCL (1-16:1, 2-16:1, 4-18:1):PC (1-16:0, 2-16:1) acyltransferase, mitochondrial membrane | monolysocardiolipin (1-16:1, 2-16:1, 4-18:1) + phosphatidylcholine (1-16:0, 2-16:1) <-> cardiolipin (1-16:1, 2-16:1, 3-16:1, 4-18:1) + 1-acylglycerophosphocholine (16:0) | mitochondrial membrane | 2.3.1.23 | TAZ1 [YPR140W] | 22345606
MLCL (2-16:1, 3-16:1, 4-18:1):PC (1-16:0, 2-16:1) acyltransferase, mitochondrial membrane | monolysocardiolipin (2-16:1, 3-16:1, 4-18:1) + phosphatidylcholine (1-16:0, 2-16:1) <-> cardiolipin (1-16:1, 2-16:1, 3-16:1, 4-18:1) + 1-acylglycerophosphocholine (16:0) | mitochondrial membrane | 2.3.1.23 | TAZ1 [YPR140W] | 22345606
MLCL (2-16:1, 3-16:1, 4-18:1):PC (1-16:1, 2-16:1) acyltransferase, mitochondrial membrane | monolysocardiolipin (2-16:1, 3-16:1, 4-18:1) + phosphatidylcholine (1-16:1, 2-16:1) <-> cardiolipin (1-16:1, 2-16:1, 3-16:1, 4-18:1) + 1-acylglycerophosphocholine (16:1) | mitochondrial membrane | 2.3.1.23 | TAZ1 [YPR140W] | 22345606
MLCL (2-16:1, 3-16:1, 4-18:1):PC (1-18:0, 2-16:1) acyltransferase, mitochondrial membrane | monolysocardiolipin (2-16:1, 3-16:1, 4-18:1) + phosphatidylcholine (1-18:0, 2-16:1) <-> cardiolipin (1-16:1, 2-16:1, 3-16:1, 4-18:1) + 1-acylglycerophosphocholine (18:0) | mitochondrial membrane | 2.3.1.23 | TAZ1 [YPR140W] | 22345606
MLCL (2-16:1, 3-16:1, 4-18:1):PC (1-18:1, 2-16:1) acyltransferase, mitochondrial membrane | monolysocardiolipin (2-16:1, 3-16:1, 4-18:1) + phosphatidylcholine (1-18:1, 2-16:1) <-> cardiolipin (1-16:1, 2-16:1, 3-16:1, 4-18:1) + 1-acylglycerophosphocholine (18:1) | mitochondrial membrane | 2.3.1.23 | TAZ1 [YPR140W] | 22345606
MLCL (1-16:1, 2-16:1, 4-18:1):PC (1-16:1, 2-16:1) acyltransferase, mitochondrial membrane | monolysocardiolipin (1-16:1, 2-16:1, 4-18:1) + phosphatidylcholine (1-16:1, 2-16:1) <-> cardiolipin (1-16:1, 2-16:1, 3-16:1, 4-18:1) + 1-acylglycerophosphocholine (16:1) | mitochondrial membrane | 2.3.1.23 | TAZ1 [YPR140W] | 22345606
MLCL (1-16:1, 2-16:1, 4-18:1):PC (1-18:0, 2-16:1) acyltransferase, mitochondrial membrane | monolysocardiolipin (1-16:1, 2-16:1, 4-18:1) + phosphatidylcholine (1-18:0, 2-16:1) <-> cardiolipin (1-16:1, 2-16:1, 3-16:1, 4-18:1) + 1-acylglycerophosphocholine (18:0) | mitochondrial membrane | 2.3.1.23 | TAZ1 [YPR140W] | 22345606
MLCL (1-16:1, 2-16:1, 4-18:1):PC (1-18:1, 2-16:1) acyltransferase, mitochondrial membrane | monolysocardiolipin (1-16:1, 2-16:1, 4-18:1) + phosphatidylcholine (1-18:1, 2-16:1) <-> cardiolipin (1-16:1, 2-16:1, 3-16:1, 4-18:1) + 1-acylglycerophosphocholine (18:1) | mitochondrial membrane | 2.3.1.23 | TAZ1 [YPR140W] | 22345606
MLCL (2-16:1, 3-16:0, 4-18:1):PC (1-18:1, 2-16:1) acyltransferase, mitochondrial membrane | monolysocardiolipin (2-16:1, 3-16:0, 4-18:1) + phosphatidylcholine (1-18:1, 2-16:1) <-> cardiolipin (1-16:1, 2-16:1, 3-16:0, 4-18:1) + 1-acylglycerophosphocholine (18:1) | mitochondrial membrane | 2.3.1.23 | TAZ1 [YPR140W] | 22345606
MLCL (2-16:1, 3-16:0, 4-18:1):PC (1-16:0, 2-16:1) acyltransferase, mitochondrial membrane | monolysocardiolipin (2-16:1, 3-16:0, 4-18:1) + phosphatidylcholine (1-16:0, 2-16:1) <-> cardiolipin (1-16:1, 2-16:1, 3-16:0, 4-18:1) + 1-acylglycerophosphocholine (16:0) | mitochondrial membrane | 2.3.1.23 | TAZ1 [YPR140W] | 22345606
MLCL (2-16:1, 3-16:0, 4-18:1):PC (1-18:0, 2-16:1) acyltransferase, mitochondrial membrane | monolysocardiolipin (2-16:1, 3-16:0, 4-18:1) + phosphatidylcholine (1-18:0, 2-16:1) <-> cardiolipin (1-16:1, 2-16:1, 3-16:0, 4-18:1) + 1-acylglycerophosphocholine (18:0) | mitochondrial membrane | 2.3.1.23 | TAZ1 [YPR140W] | 22345606
MLCL (2-16:1, 3-16:0, 4-18:1):PC (1-18:0, 2-18:1) acyltransferase, mitochondrial membrane | monolysocardiolipin (2-16:1, 3-16:0, 4-18:1) + phosphatidylcholine (1-18:0, 2-18:1) <-> cardiolipin (1-18:1, 2-16:1, 3-16:0, 4-18:1) + 1-acylglycerophosphocholine (18:0) | mitochondrial membrane | 2.3.1.23 | TAZ1 [YPR140W] | 22345606
CL (1-18:1, 2-16:1, 3-16:0, 4-18:1) phospholipase (3-position), mitochondrial membrane | H2O + cardiolipin (1-18:1, 2-16:1, 3-16:0, 4-18:1) -> H+ + palmitate + monolysocardiolipin (1-18:1, 2-16:1, 4-18:1) | mitochondrial membrane | 3.5.1.- | CLD1 [YGR110W] | 22345606
MLCL (1-18:1, 2-16:1, 4-18:1):PC (1-16:0, 2-16:1) acyltransferase, mitochondrial membrane | monolysocardiolipin (1-18:1, 2-16:1, 4-18:1) + phosphatidylcholine (1-16:0, 2-16:1) <-> cardiolipin (1-18:1, 2-16:1, 3-16:1, 4-18:1) + 1-acylglycerophosphocholine (16:0) | mitochondrial membrane | 2.3.1.23 | TAZ1 [YPR140W] | 22345606
MLCL (2-16:1, 3-16:1, 4-18:1):PC (1-16:0, 2-18:1) acyltransferase, mitochondrial membrane | monolysocardiolipin (2-16:1, 3-16:1, 4-18:1) + phosphatidylcholine (1-16:0, 2-18:1) <-> cardiolipin (1-18:1, 2-16:1, 3-16:1, 4-18:1) + 1-acylglycerophosphocholine (16:0) | mitochondrial membrane | 2.3.1.23 | TAZ1 [YPR140W] | 22345606
MLCL (2-16:1, 3-16:1, 4-18:1):PC (1-16:1, 2-18:1) acyltransferase, mitochondrial membrane | monolysocardiolipin (2-16:1, 3-16:1, 4-18:1) + phosphatidylcholine (1-16:1, 2-18:1) <-> cardiolipin (1-18:1, 2-16:1, 3-16:1, 4-18:1) + 1-acylglycerophosphocholine (16:1) | mitochondrial membrane | 2.3.1.23 | TAZ1 [YPR140W] | 22345606
MLCL (2-16:1, 3-16:1, 4-18:1):PC (1-18:0, 2-18:1) acyltransferase, mitochondrial membrane | monolysocardiolipin (2-16:1, 3-16:1, 4-18:1) + phosphatidylcholine (1-18:0, 2-18:1) <-> cardiolipin (1-18:1, 2-16:1, 3-16:1, 4-18:1) + 1-acylglycerophosphocholine (18:0) | mitochondrial membrane | 2.3.1.23 | TAZ1 [YPR140W] | 22345606
MLCL (2-16:1, 3-16:1, 4-18:1):PC (1-18:1, 2-18:1) acyltransferase, mitochondrial membrane | monolysocardiolipin (2-16:1, 3-16:1, 4-18:1) + phosphatidylcholine (1-18:1, 2-18:1) <-> cardiolipin (1-18:1, 2-16:1, 3-16:1, 4-18:1) + 1-acylglycerophosphocholine (18:1) | mitochondrial membrane | 2.3.1.23 | TAZ1 [YPR140W] | 22345606
MLCL (1-18:1, 2-16:1, 4-18:1):PC (1-16:1, 2-16:1) acyltransferase, mitochondrial membrane | monolysocardiolipin (1-18:1, 2-16:1, 4-18:1) + phosphatidylcholine (1-16:1, 2-16:1) <-> cardiolipin (1-18:1, 2-16:1, 3-16:1, 4-18:1) + 1-acylglycerophosphocholine (16:1) | mitochondrial membrane | 2.3.1.23 | TAZ1 [YPR140W] | 22345606
MLCL (1-18:1, 2-16:1, 4-18:1):PC (1-18:0, 2-16:1) acyltransferase, mitochondrial membrane | monolysocardiolipin (1-18:1, 2-16:1, 4-18:1) + phosphatidylcholine (1-18:0, 2-16:1) <-> cardiolipin (1-18:1, 2-16:1, 3-16:1, 4-18:1) + 1-acylglycerophosphocholine (18:0) | mitochondrial membrane | 2.3.1.23 | TAZ1 [YPR140W] | 22345606
MLCL (1-18:1, 2-16:1, 4-18:1):PC (1-18:1, 2-16:1) acyltransferase, mitochondrial membrane | monolysocardiolipin (1-18:1, 2-16:1, 4-18:1) + phosphatidylcholine (1-18:1, 2-16:1) <-> cardiolipin (1-18:1, 2-16:1, 3-16:1, 4-18:1) + 1-acylglycerophosphocholine (18:1) | mitochondrial membrane | 2.3.1.23 | TAZ1 [YPR140W] | 22345606
MLCL (2-16:1, 3-16:0, 4-18:1):PC (1-18:1, 2-18:1) acyltransferase, mitochondrial membrane | monolysocardiolipin (2-16:1, 3-16:0, 4-18:1) + phosphatidylcholine (1-18:1, 2-18:1) <-> cardiolipin (1-18:1, 2-16:1, 3-16:0, 4-18:1) + 1-acylglycerophosphocholine (18:1) | mitochondrial membrane | 2.3.1.23 | TAZ1 [YPR140W] | 22345606
MLCL (2-16:1, 3-16:0, 4-18:1):PC (1-16:0, 2-18:1) acyltransferase, mitochondrial membrane | monolysocardiolipin (2-16:1, 3-16:0, 4-18:1) + phosphatidylcholine (1-16:0, 2-18:1) <-> cardiolipin (1-18:1, 2-16:1, 3-16:0, 4-18:1) + 1-acylglycerophosphocholine (16:0) | mitochondrial membrane | 2.3.1.23 | TAZ1 [YPR140W] | 22345606
MLCL (2-16:1, 3-16:0, 4-18:1):PC (1-16:1, 2-18:1) acyltransferase, mitochondrial membrane | monolysocardiolipin (2-16:1, 3-16:0, 4-18:1) + phosphatidylcholine (1-16:1, 2-18:1) <-> cardiolipin (1-18:1, 2-16:1, 3-16:0, 4-18:1) + 1-acylglycerophosphocholine (16:1) | mitochondrial membrane | 2.3.1.23 | TAZ1 [YPR140W] | 22345606
MLCL (2-18:1, 3-16:0, 4-16:1):PC (1-16:1, 2-16:1) acyltransferase, mitochondrial membrane | monolysocardiolipin (2-18:1, 3-16:0, 4-16:1) + phosphatidylcholine (1-16:1, 2-16:1) <-> cardiolipin (1-16:1, 2-18:1, 3-16:0, 4-16:1) + 1-acylglycerophosphocholine (16:1) | mitochondrial membrane | 2.3.1.23 | TAZ1 [YPR140W] | 22345606
CL (1-16:1, 2-18:1, 3-16:0, 4-16:1) phospholipase (3-position), mitochondrial membrane | H2O + cardiolipin (1-16:1, 2-18:1, 3-16:0, 4-16:1) -> H+ + palmitate + monolysocardiolipin (1-16:1, 2-18:1, 4-16:1) | mitochondrial membrane | 3.5.1.- | CLD1 [YGR110W] | 22345606
MLCL (1-16:1, 2-18:1, 4-16:1):PC (1-16:0, 2-16:1) acyltransferase, mitochondrial membrane | monolysocardiolipin (1-16:1, 2-18:1, 4-16:1) + phosphatidylcholine (1-16:0, 2-16:1) <-> cardiolipin (1-16:1, 2-18:1, 3-16:1, 4-16:1) + 1-acylglycerophosphocholine (16:0) | mitochondrial membrane | 2.3.1.23 | TAZ1 [YPR140W] | 22345606
MLCL (2-18:1, 3-16:1, 4-16:1):PC (1-16:0, 2-16:1) acyltransferase, mitochondrial membrane | monolysocardiolipin (2-18:1, 3-16:1, 4-16:1) + phosphatidylcholine (1-16:0, 2-16:1) <-> cardiolipin (1-16:1, 2-18:1, 3-16:1, 4-16:1) + 1-acylglycerophosphocholine (16:0) | mitochondrial membrane | 2.3.1.23 | TAZ1 [YPR140W] | 22345606
MLCL (2-18:1, 3-16:1, 4-16:1):PC (1-16:1, 2-16:1) acyltransferase, mitochondrial membrane | monolysocardiolipin (2-18:1, 3-16:1, 4-16:1) + phosphatidylcholine (1-16:1, 2-16:1) <-> cardiolipin (1-16:1, 2-18:1, 3-16:1, 4-16:1) + 1-acylglycerophosphocholine (16:1) | mitochondrial membrane | 2.3.1.23 | TAZ1 [YPR140W] | 22345606
MLCL (2-18:1, 3-16:1, 4-16:1):PC (1-18:0, 2-16:1) acyltransferase, mitochondrial membrane | monolysocardiolipin (2-18:1, 3-16:1, 4-16:1) + phosphatidylcholine (1-18:0, 2-16:1) <-> cardiolipin (1-16:1, 2-18:1, 3-16:1, 4-16:1) + 1-acylglycerophosphocholine (18:0) | mitochondrial membrane | 2.3.1.23 | TAZ1 [YPR140W] | 22345606
MLCL (2-18:1, 3-16:1, 4-16:1):PC (1-18:1, 2-16:1) acyltransferase, mitochondrial membrane | monolysocardiolipin (2-18:1, 3-16:1, 4-16:1) + phosphatidylcholine (1-18:1, 2-16:1) <-> cardiolipin (1-16:1, 2-18:1, 3-16:1, 4-16:1) + 1-acylglycerophosphocholine (18:1) | mitochondrial membrane | 2.3.1.23 | TAZ1 [YPR140W] | 22345606
MLCL (1-16:1, 2-18:1, 4-16:1):PC (1-16:1, 2-16:1) acyltransferase, mitochondrial membrane | monolysocardiolipin (1-16:1, 2-18:1, 4-16:1) + phosphatidylcholine (1-16:1, 2-16:1) <-> cardiolipin (1-16:1, 2-18:1, 3-16:1, 4-16:1) + 1-acylglycerophosphocholine (16:1) | mitochondrial membrane | 2.3.1.23 | TAZ1 [YPR140W] | 22345606
MLCL (1-16:1, 2-18:1, 4-16:1):PC (1-18:0, 2-16:1) acyltransferase, mitochondrial membrane | monolysocardiolipin (1-16:1, 2-18:1, 4-16:1) + phosphatidylcholine (1-18:0, 2-16:1) <-> cardiolipin (1-16:1, 2-18:1, 3-16:1, 4-16:1) + 1-acylglycerophosphocholine (18:0) | mitochondrial membrane | 2.3.1.23 | TAZ1 [YPR140W] | 22345606
MLCL (1-16:1, 2-18:1, 4-16:1):PC (1-18:1, 2-16:1) acyltransferase, mitochondrial membrane | monolysocardiolipin (1-16:1, 2-18:1, 4-16:1) + phosphatidylcholine (1-18:1, 2-16:1) <-> cardiolipin (1-16:1, 2-18:1, 3-16:1, 4-16:1) + 1-acylglycerophosphocholine (18:1) | mitochondrial membrane | 2.3.1.23 | TAZ1 [YPR140W] | 22345606
MLCL (2-18:1, 3-16:0, 4-16:1):PC (1-18:1, 2-16:1) acyltransferase, mitochondrial membrane | monolysocardiolipin (2-18:1, 3-16:0, 4-16:1) + phosphatidylcholine (1-18:1, 2-16:1) <-> cardiolipin (1-16:1, 2-18:1, 3-16:0, 4-16:1) + 1-acylglycerophosphocholine (18:1) | mitochondrial membrane | 2.3.1.23 | TAZ1 [YPR140W] | 22345606